Transport, Outer Membrane in Escherichia coli str. K-12 substr. MG1655
Subsystem of ecoli-GEM (hongzhonglu/AlphaGEM), a genome-scale metabolic model of Escherichia coli str. K-12 substr. MG1655. It holds 56 reactions and 27 genes.
The model file names no subsystems; reactions are grouped by the subsystem or pathway that their identifiers have in BiGG, VMH, KEGG or MetaCyc, so a group may be only a fragment of its pathway.

1. Guanine transport via diffusion (extracellular to periplasm)
   Guanine [extracellular] <=> Guanine [peroxisome]
   Genes: tsx

2. inosine transport via diffusion (extracellular to periplasm)
   Inosine [extracellular] <=> Inosine [peroxisome]
   Genes: tsx

3. Coprogen transport via ton system (extracellular)
   H+ [peroxisome] + coprogen [extracellular] => H+ [cytoplasm] + coprogen [peroxisome]
   Genes: fhuE and tonB and exbD and exbB

4. Fe-enterobactin transport via ton system (extracellular)
   H+ [peroxisome] + Fe-enterobactin [extracellular] => H+ [cytoplasm] + Fe-enterobactin [peroxisome]
   Genes: fepA and tonB and exbD and exbB

5. Maltotriose transport via diffusion (extracellular to periplasm) irreversible
   Maltotriose [extracellular] => Maltotriose [peroxisome]
   Genes: lamB

6. maltotetraoseMaltotriose transport via diffusion (extracellular to periplasm) irreversible
   Maltotetraose [extracellular] => Maltotetraose [peroxisome]
   Genes: lamB

7. maltopentaoseMaltotriose transport via diffusion (extracellular to periplasm) irreversible
   Maltopentaose [extracellular] => Maltopentaose [peroxisome]
   Genes: lamB

8. maltoseMaltotriose transport via diffusion (extracellular to periplasm) irreversible
   Maltose [extracellular] => Maltose [peroxisome]
   Genes: lamB

9. ferric-dicitrate transport via ton system (extracellular)
   H+ [peroxisome] + Fe(III)dicitrate [extracellular] => H+ [cytoplasm] + Fe(III)dicitrate [peroxisome]
   Genes: tonB and exbD and exbB and fecA

10. deoxycytidine transport via diffusion (extracellular to periplasm)
   Deoxycytidine [extracellular] <=> Deoxycytidine [peroxisome]
   Genes: tsx

11. deoxyuridine transport via diffusion (extracellular to periplasm)
   Deoxyuridine [extracellular] <=> Deoxyuridine [peroxisome]
   Genes: tsx

12. uridine transport via diffusion (extracellular to periplasm)
   Uridine [extracellular] <=> Uridine [peroxisome]
   Genes: tsx

13. aerobactin secretion (to extracellular)
   H+ [peroxisome] + aerobactin minus Fe3 [peroxisome] => H+ [cytoplasm] + aerobactin minus Fe3 [extracellular]

14. protoheme transport irreversible out via diffusion (periplasm to extracellular)
   Protoheme [peroxisome] => Protoheme [extracellular]

15. Fatty acid (dodecanoate) transport via facilitated irreversible diffusion (extracellular to periplasm)
   Dodecanoate (n-C12:0) [extracellular] => Dodecanoate (n-C12:0) [peroxisome]
   Genes: fadL

16. Tetradecanoate transport via facilitated irreversible diffusion (extracellular to periplasm)
   tetradecanoate (n-C14:0) [extracellular] => tetradecanoate (n-C14:0) [peroxisome]
   Genes: fadL

17. Hexadecanoate transport via facilitated irreversible diffusion (extracellular to periplasm)
   Hexadecanoate (n-C16:0) [extracellular] => Hexadecanoate (n-C16:0) [peroxisome]
   Genes: fadL

18. Octadecanoate transport via facilitated irreversible diffusion (extracellular to periplasm)
   octadecanoate (n-C18:0) [extracellular] => octadecanoate (n-C18:0) [peroxisome]
   Genes: fadL

19. Octadecenoate (n-C18:1) transport via facilitated irreversible diffusion (extracellular to periplasm)
   octadecenoate (n-C18:1) [extracellular] => octadecenoate (n-C18:1) [peroxisome]
   Genes: fadL

20. ferrichrome transport via ton system (extracellular)
   H+ [peroxisome] + Ferrichrome [extracellular] => H+ [cytoplasm] + Ferrichrome [peroxisome]
   Genes: tonB and exbD and exbB and fhuA

21. aerobactin transport via ton system (extracellular)
   arbtn__fe3 [extracellular] + H+ [peroxisome] => arbtn__fe3 [peroxisome] + H+ [cytoplasm]

22. adenosine transport via diffusion (extracellular to periplasm)
   Adenosine [extracellular] <=> Adenosine [peroxisome]
   Genes: tsx

23. Fe(III)hydroxamine transport via ton system (extracellular)
   H+ [peroxisome] + Fe(III)hydroxamate [extracellular] => H+ [cytoplasm] + Fe(III)hydroxamate [peroxisome]
   Genes: tonB and exbD and exbB and fhuA

24. 1,4-alpha-D-glucan transport via diffusion (extracellular to periplasm) irreversible, EC 2.4.1.161
   1,4-alpha-D-glucan [extracellular] => 1,4-alpha-D-glucan [peroxisome]
   Genes: lamB

25. deoxyadenosine transport via diffusion (extracellular to periplasm)
   dad__2 [extracellular] <=> dad__2 [peroxisome]
   Genes: tsx

26. N-acetylneuraminate transport via diffusion (extracellular to periplasm)
   N-Acetylneuraminate [extracellular] <=> N-Acetylneuraminate [peroxisome]
   Genes: nanC or ompF or ompC

27. copper transport out via proton antiport
   H+ [extracellular] + Cu+ [cytoplasm] => H+ [cytoplasm] + Cu+ [extracellular]
   Genes: cusC and cusB and cusF and cusA

28. Tetradecenoate transport via facilitated irreversible diffusion (extracellular to periplasm)
   tetradecenoate (n-C14:1) [extracellular] => tetradecenoate (n-C14:1) [peroxisome]
   Genes: fadL

29. Hexadecenoate transport via facilitated irreversible diffusion (extracellular to periplasm)
   Hexadecenoate (n-C16:1) [extracellular] => Hexadecenoate (n-C16:1) [peroxisome]
   Genes: fadL

30. maltohexaose transport via diffusion (extracellular to periplasm) irreversible
   Maltohexaose [extracellular] => Maltohexaose [peroxisome]
   Genes: lamB

31. ferric 2,3-dihydroxybenzoylserine transport via ton system (extracellular)
   H+ [peroxisome] + ferric 2,3-dihydroxybenzoylserine [extracellular] => H+ [cytoplasm] + ferric 2,3-dihydroxybenzoylserine [peroxisome]
   Genes: (tonB and exbD and exbB and fiu) or (tonB and exbD and exbB and cirA)

32. ferroxamine transport via ton system (extracellular)
   H+ [peroxisome] + ferroxamine [extracellular] => H+ [cytoplasm] + ferroxamine [peroxisome]
   Genes: fhuA and tonB and exbD and exbB

33. myo-inositol phosphate transport via diffusion (extracellular to periplasm)
   myo-Inositol hexakisphosphate [extracellular] => myo-Inositol hexakisphosphate [peroxisome]

34. Chloramphenicol transport via TolC system
   Chloramphenicol [peroxisome] + H+ [peroxisome] => Chloramphenicol [extracellular] + H+ [cytoplasm]
   Genes: (acrA and tolC and acrD) or (acrA and tolC and acrB)

35. Fusidic acid transport via TolC system
   H+ [peroxisome] + fusidic acid [peroxisome] => H+ [cytoplasm] + fusidic acid [extracellular]
   Genes: (acrA and tolC and acrB) or (acrA and tolC and acrD)

36. Minocycline transport via TolC system
   H+ [peroxisome] + minocycline [peroxisome] => H+ [cytoplasm] + minocycline [extracellular]
   Genes: (acrA and tolC and acrD) or (acrA and tolC and acrB)

37. Doxorubicin transport via TolC system
   H+ [peroxisome] + doxorubicin [peroxisome] => H+ [cytoplasm] + doxorubicin [extracellular]
   Genes: (acrA and tolC and acrB) or (acrA and tolC and acrD)

38. Tetracycline transport via TolC system
   H+ [peroxisome] + tetracycline [peroxisome] => H+ [cytoplasm] + tetracycline [extracellular]
   Genes: (acrA and tolC and acrD) or (acrA and tolC and acrB)

39. Methane Transport(extracellular via diffusion)
   methane [extracellular] <=> methane [peroxisome]

40. 2,3-dihydroxypropane 1-sulfonate transport via diffusion
   2,3-Dihydroxypropane-1-sulfonate [extracellular] <=> 2,3-Dihydroxypropane-1-sulfonate [peroxisome]
   Genes: ompL

41. FMN transport, outer membrane
   FMN [peroxisome] <=> FMN [extracellular]
   Genes: ompF or phoE or ompC or ompN

42. FAD transport, outer membrane
   FAD [peroxisome] <=> FAD [extracellular]
   Genes: phoE or ompC or ompN or ompF

43. 2-Deoxy-D-glucose transport via diffusion (extracellular)
   2-Deoxy-D-glucose [extracellular] <=> 2-Deoxy-D-glucose [peroxisome]
   Genes: ompN or phoE or ompC or ompF

44. sulphoquinovose transport via diffusion
   sulphoquinovose [extracellular] <=> sulphoquinovose [peroxisome]
   Genes: ompL

45. Cob(1)alamin transport via ton system (internal)
   H+ [peroxisome] + Cob(I)alamin [extracellular] => H+ [cytoplasm] + Cob(I)alamin [peroxisome]
   Genes: tonB and exbD and exbB and btuB

46. Cobinamide transport via ton system (intermal)
   H+ [peroxisome] + Cobinamide [extracellular] => H+ [cytoplasm] + Cobinamide [peroxisome]
   Genes: tonB and exbD and exbB and btuB

47. cesium transport via diffusion
   cesium ion [extracellular] <=> cesium ion [peroxisome]
   Genes: ompF or ompC or phoE or ompN

48. Adenosylcobalimin transport via ton system (intermal)
   Adenosylcobalamin [extracellular] + H+ [peroxisome] => Adenosylcobalamin [peroxisome] + H+ [cytoplasm]
   Genes: tonB and exbD and exbB and btuB

49. methylphosphonic acid transport via diffusion (extracellular to periplasm)
   methylphosphonic acid [extracellular] <=> methylphosphonic acid [peroxisome]
   Genes: ompF or phoE or ompC or ompN

50. p-aminobenzoyl glutamate transport via diffusion (extracellular to periplasm)
   4-aminobenzoyl-glutamate [extracellular] <=> 4-aminobenzoyl-glutamate [peroxisome]
   Genes: phoE or ompN or ompC or ompF

51. 1-O-methyl-Beta-D-glucuronate via diffusion (extracellular)
   1-O-methyl-Beta-D-glucuronate [extracellular] <=> 1-O-methyl-Beta-D-glucuronate [peroxisome]
   Genes: ompN or phoE or ompC or ompF

52. Ai2 transport, outer membrane
   (2R,4S)-2-methyl-2,3,3,4-tetrahydroxytetrahydrofuran [extracellular] <=> (2R,4S)-2-methyl-2,3,3,4-tetrahydroxytetrahydrofuran [peroxisome]
   Genes: ompC or ompF or phoE or ompN

53. Rifampin transport via diffusion (extracellular to periplasm)
   rifampin [extracellular] <=> rifampin [peroxisome]

54. Rifampin transport via TolC system
   H+ [peroxisome] + rifampin [peroxisome] => H+ [cytoplasm] + rifampin [extracellular]
   Genes: (acrA and tolC and acrB) or (acrA and tolC and acrD)

55. Novobiocin transport via TolC system
   H+ [peroxisome] + novobiocin [peroxisome] => H+ [cytoplasm] + novobiocin [extracellular]
   Genes: (acrA and tolC and acrD) or (acrA and tolC and acrB)

56. Novobiocin transport via diffusion (extracellular to periplasm)
   novobiocin [extracellular] <=> novobiocin [peroxisome]

Genes: tsx, fhuE, tonB, exbD, exbB, fepA, lamB, fecA, fadL, fhuA, nanC, ompF, ompC, cusC, cusB, cusF, cusA, fiu, cirA, acrA, tolC, acrD, acrB, ompL, phoE, ompN, btuB